Styrene degradation in Mycoplasma fermentans (strain JER)
Subsystem of Path2Models BMID000000141146, a genome-scale metabolic model of Mycoplasma fermentans (strain JER). It holds 1 reaction and 1 gene.
The model assigns no subsystems; reactions are grouped by the KEGG pathway of their KEGG reaction, so a group may be only a fragment of its pathway. Arrows are two-way because the pipeline did not curate directions.

1. R05551, EC 3.5.1.4, 3.5.1.49
   H2O + acrylamide <=> acrylate + NH4(+)  (intracellular)
   Genes: MetaCyc_GI6C_314_MONOMER